Pathway: Arginine biosynthesis - Lysinibacillus sp. BS3
KEGG pathway lyi00220
Organism: Lysinibacillus sp. BS3 (Prokaryotes > Bacteria > Bacilli > Lysinibacillus)
Projected from a reference pathway through KEGG orthologs, so not all of it need apply to this organism.
Only part of this genome's gene assignments is listed here.
Class: Metabolism > Amino acid metabolism

Reactions
* Urea => Ammonia + HCO3-. Urea + 2 H2O <=> HCO3- + 2 Ammonia (R13420, EC 3.5.1.5). Catalysed by urease subunit alpha: ureC (AAJG31_02745).
